One subsystem of AGORA2 Helicobacter pylori Hp H 10, a genome-scale metabolic model of Helicobacter pylori Hp H 10, version 2.01: 7 reactions and 8 genes.
Reactions are grouped by the subsystem they have in other AGORA2 strains.

- D-Glutamate <-> L-glutamate in the cytoplasm. glutamate racemase (EC 5.1.1.3), encoded by 992063.3.709.peg. MetaNetX MNXR31606.
- ATP + L-glutamate + proton <-> ADP + L-Glutamyl 1-phosphate in the cytoplasm. ATP:L-glutamate 1-phosphotransferase, encoded by WP_000879971.1 or AYS21_RS07025.
- ATP + L-glutamate + Ammonium -> ADP + L-glutamine + proton + hydrogenphosphate in the cytoplasm. Glutamine Synthetase (EC 6.3.1.2), encoded by 992063.3.674_18.peg. Rhea 16172; KEGG R00253; MetaNetX MNXR100024.
- L-glutamate + proton -> 4-Aminobutanoate + Carbon dioxide in the cytoplasm. Glutamate Decarboxylase (EC 4.1.1.15), encoded by AYS21_RS03110 or WP_001158543.1. Rhea 17788; KEGG R00261; MetaNetX MNXR95942.
- L-glutamate + Water + Nicotinamide adenine dinucleotide phosphate <-> 2-Oxoglutarate + proton + Nicotinamide adenine dinucleotide phosphate - reduced + Ammonium in the cytoplasm. glutamate dehydrogenase (NADP) (EC 1.4.1.4), encoded by 992063.3.593_8.peg. MetaNetX MNXR82980.
- 1-Pyrroline-5-carboxylate + 2 Water + Nicotinamide adenine dinucleotide -> L-glutamate + proton + Nicotinamide adenine dinucleotide - reduced in the cytoplasm. 1-pyrroline-5-carboxylate dehydrogenase (EC 1.5.1.12), encoded by AYS21_RS00635. MetaNetX MNXR69619.
- L-Glutamate 5-semialdehyde + Water + Nicotinamide adenine dinucleotide -> L-glutamate + 2 proton + Nicotinamide adenine dinucleotide - reduced in the cytoplasm. 1-pyrroline-5-carboxylate dehydrogenase (EC 1.5.1.12), encoded by AYS21_RS00635. MetaNetX MNXR32297.

Subsystem: Glutamate metabolism